AGORA2 Escherichia coli KTE154: Tryptophan metabolism
Organism: Escherichia coli KTE154
18 reactions and 28 genes.

reaction | equation | compartment | EC | gene rule | PMID
5HLTDL: 5-Hydroxy-L-Tryptophan Decarboxy-Lyase | 5-hydroxy-L-tryptophan + H+ → CO2 + Serotonin | cytosol | 4.1.1.28 | A317_RS10450 or WP_001005579.1 | -
5HXKYNDCL: 5-Hydroxykynurenamine Decarboxy-Lyase | 5-hydroxykynurenine + H+ → 5-Hydroxykynurenamine + CO2 | cytosol | 4.1.1.28 | A317_RS10450 or WP_001005579.1 | -
ACACT1r: Acetyl Coenzyme A C-Acetyltransferase | 2 Acetyl-CoA ⇌ Acetoacetyl-CoA + CoA | cytosol | 2.3.1.9 | (A317_RS09895 or WP_001618736.1 or A317_RS01225 or WP_000438725.1 or A317_RS01825) or (A317_RS04365 or WP_001618726.1 or A317_RS01825 or A317_RS01225 or WP_000656030.1 or A317_RS09895) | -
ANS: anthranilate synthase | chorismate + L-glutamine → anthranilate + L-glutamate + H+ + Pyruvate | cytosol | 4.1.3.27 | 1182728.3.3941_2_5.peg or 1182728.3.3942_1.peg or 1182728.3.4686_1.peg | -
ANPRT: anthranilate phosphoribosyltransferase | anthranilate + 5-Phospho-alpha-D-ribose 1-diphosphate → Diphosphate + N-(5-Phospho-D-ribosyl)anthranilate | cytosol | 2.4.2.18 | 1182728.3.3941_2_5.peg | -
PRAI: phosphoribosylanthranilate isomerase | N-(5-Phospho-D-ribosyl)anthranilate ⇌ 1-(2-Carboxyphenylamino)-1-deoxy-D-ribulose 5-phosphate | cytosol | 5.3.1.24 | 1182728.3.3940_9_6.peg | -
IGPS: indole-3-glycerol-phosphate synthase | 1-(2-Carboxyphenylamino)-1-deoxy-D-ribulose 5-phosphate + H+ → C-(3-Indolyl)-glycerol 3-phosphate + CO2 + H2O | cytosol | 4.1.1.48 | 1182728.3.3940_9_6.peg | -
TRPS1: tryptophan synthase (indoleglycerol phosphate) | C-(3-Indolyl)-glycerol 3-phosphate + L-serine → Glyceraldehyde 3-phosphate + H2O + L-tryptophan | cytosol | 4.2.1.20 | 1182728.3.3938_10.peg or 1182728.3.3939_11.peg | -
TRPS3r: (1S,2R)-1-C-(indol-3-yl)glycerol 3-phosphate | C-(3-Indolyl)-glycerol 3-phosphate ⇌ Glyceraldehyde 3-phosphate + Indole | cytosol | 4.2.1.20 | (A317_RS19940 and A317_RS19945) or A317_RS15340 | -
TRPS2: tryptophan synthase (indole) | Indole + L-serine → H2O + L-tryptophan | cytosol | 4.2.1.122, 4.2.1.20 | (A317_RS19945 and A317_RS19940) or A317_RS15340 | -
LTDCL: L-Tryptophan Decarboxy-Lyase | H+ + L-tryptophan → CO2 + Tryptamine | cytosol | 4.1.1.28 | WP_001005579.1 or A317_RS10450 | -
L_TRPCOO: Tryptophan 2-monooxygenase | O2 + L-tryptophan → CO2 + H2O + Indole-3-acetamide | cytosol | 1.13.12.3 | - | -
TRPAS2i: Tryptophanase (L-tryptophan) irreversible | H2O + L-tryptophan → Indole + Ammonium + Pyruvate | cytosol | - | - | -
ANS2: anthranilate synthase 2 | chorismate + Ammonium → anthranilate + H2O + H+ + Pyruvate | cytosol | 4.1.3.27 | (A317_RS19960 and A317_RS19955) or (WP_000052206.1 or A317_RS15170) | -
FEDHPNTOR: 5-(2-Formylethyl)-4,6-dihydroxypicolinate: NADP+ Oxidoreductase | 5-(beta-Formylethyl)-4,6-dihydroxypicolinate + H2O + NADP+ ⇌ 5-(beta-Carboxyethyl)-4,6-dihydroxypicolinate + 2 H+ + NADPH | cytosol | - | WP_000799956.1 or A317_RS07490 | -
FEDHPOR: 5-(2-Formylethyl)-4,6-dihydroxypicolinate: NAD+ Oxidoreductase | 5-(beta-Formylethyl)-4,6-dihydroxypicolinate + H2O + NAD+ ⇌ 5-(beta-Carboxyethyl)-4,6-dihydroxypicolinate + 2 H+ + NADH | cytosol | - | A317_RS07490 or WP_000799956.1 | -
HMR_4227: Catalase | 2 3-hydroxyanthranilate + 4 O2 → Cinnavalininate + 2 Hydrogen peroxide + 4 H+ + 2 superoxide | cytosol | 1.11.1.6 | A317_RS10380 or A317_RS22485 | -
PCLAD: Picolinic Acid Decarboxylase | cis,cis-2-amino-3-(3-oxoprop-1-enyl)but-2-enedioate + H+ → 2-aminomuconate 6-semialdehyde(1-) + CO2 | cytosol | 4.1.1.45 | WP_001265681.1 | -

Genes: A317_RS10450, WP_001005579.1, A317_RS09895, WP_001618736.1, A317_RS01225, WP_000438725.1, A317_RS01825, A317_RS04365, WP_001618726.1, WP_000656030.1, 1182728.3.3941_2_5.peg, 1182728.3.3942_1.peg, 1182728.3.4686_1.peg, A317_RS19960, A317_RS19955, WP_000052206.1, A317_RS15170, WP_000799956.1, A317_RS07490, A317_RS10380, A317_RS22485, 1182728.3.3940_9_6.peg, WP_001265681.1, 1182728.3.3938_10.peg, 1182728.3.3939_11.peg, A317_RS19945, A317_RS19940, A317_RS15340